A KEGG organism pathway
Organism: Roseovarius sp. THAF27 (Prokaryotes > Bacteria > Alphaproteobacteria > Roseovarius)
Derived from the reference map by orthology, which does not show that the pathway is active here.

## Reactions
  Penicillin => 6-Aminopenicillanate. Penicillin + H2O <=> Carboxylate + 6-Aminopenicillanate (R02170, EC 3.5.1.11). Catalysed by penicillin G amidase: quiP (FIU89_08245), FIU89_21360.

This pathway is Penicillin and cephalosporin biosynthesis - Roseovarius sp. THAF27.
KEGG pathway roh00311
Class: Metabolism > Biosynthesis of other secondary metabolites

Penicillins (Penams) and cephalosporins (cephems) are beta-lactam antibiotics containing 6-aminopenicillanate (6-APA) and 7-aminocephalosporanate (7-ACA) nuclei, respectively. 6-APA and 7-ACA are key intermediates for a variety of semisynthetic penicillin and cephalosporin derivatives. Penicillins are produced only by fungi, while cephalosporins (including cephamycins) are produced by fungi and bacteria. Both antibiotics are synthesized from L-2-aminoadipate, L-cysteine and L-valine through a common pathway. It starts with the condensation of these three amino acids by the non-ribosomal peptide synthetase to form the tripeptide delta-(L-2-aminoadipyl)-L-cysteinyl-D-valine (ACV). The linear ACV tripeptide is then converted to bicyclic isopenicillin N by isopenicillin N synthase, in which the beta-lactam ring is formed. Isopenicillin N is the branch point of penicillin and cephalosporin pathways.
